Pathway: Metabolic pathways - Herminiimonas arsenicoxydans (part 1 of 7)
KEGG pathway har01100
Organism: Herminiimonas arsenicoxydans (Prokaryotes > Bacteria > Betaproteobacteria > Herminiimonas)
Projected from a reference pathway through KEGG orthologs, so not all of it need apply to this organism.
Class: Pathway map

Fatty acid biosynthesis, elongation (module M00083, complete in this genome)
1. Acetyl-[acyl-carrier protein] + Malonyl-[acyl-carrier protein] <=> Acetoacetyl-[acp]. Acetyl-[acyl-carrier protein] + Malonyl-[acyl-carrier protein] <=> Acetoacetyl-[acp] + CO2 + Acyl-carrier protein (R04355, EC 2.3.1.179, 2.3.1.41). Catalysed by 3-oxoacyl-[acyl-carrier-protein] synthase I: HEAR2876; 3-oxoacyl-[acyl-carrier-protein] synthase II: fabF1 (HEAR2073).
2. Acetoacetyl-[acp] <=> (3R)-3-Hydroxybutanoyl-[acyl-carrier protein]. (3R)-3-Hydroxybutanoyl-[acyl-carrier protein] + NADP+ <=> Acetoacetyl-[acp] + NADPH + H+ (R04533, EC 1.1.1.100). Catalysed by 3-oxoacyl-[acyl-carrier protein] reductase: HEAR0567, fabG1 (HEAR2075), fabG2 (HEAR2870).
3. (3R)-3-Hydroxybutanoyl-[acyl-carrier protein] <=> But-2-enoyl-[acyl-carrier protein]. (3R)-3-Hydroxybutanoyl-[acyl-carrier protein] <=> But-2-enoyl-[acyl-carrier protein] + H2O (R04428, EC 4.2.1.59). Catalysed by 3-hydroxyacyl-[acyl-carrier-protein] dehydratase: fabZ (HEAR1346), HEAR2865.
4. But-2-enoyl-[acyl-carrier protein] <=> Butyryl-[acp]. Butyryl-[acp] + NAD+ <=> But-2-enoyl-[acyl-carrier protein] + NADH + H+ (R04429, EC 1.3.1.9). Catalysed by enoyl-[acyl-carrier protein] reductase I: fabI (HEAR2327). Alternatively: Butyryl-[acp] + NADP+ <=> But-2-enoyl-[acyl-carrier protein] + NADPH + H+ (R04430, EC 1.3.1.10). Catalysed by enoyl-[acyl-carrier protein] reductase I: fabI.
5. Butyryl-[acp] + Malonyl-[acyl-carrier protein] <=> 3-Oxohexanoyl-[acp]. Butyryl-[acp] + Malonyl-[acyl-carrier protein] <=> 3-Oxohexanoyl-[acp] + CO2 + Acyl-carrier protein (R04952, EC 2.3.1.179, 2.3.1.41). Catalysed by 3-oxoacyl-[acyl-carrier-protein] synthase I: HEAR2876; 3-oxoacyl-[acyl-carrier-protein] synthase II: fabF1.
6. 3-Oxohexanoyl-[acp] <=> (3R)-3-Hydroxyhexanoyl-[acyl-carrier protein]. (3R)-3-Hydroxyhexanoyl-[acyl-carrier protein] + NADP+ <=> 3-Oxohexanoyl-[acp] + NADPH + H+ (R04953, EC 1.1.1.100). Catalysed by 3-oxoacyl-[acyl-carrier protein] reductase: HEAR0567, fabG1, fabG2.
7. (3R)-3-Hydroxyhexanoyl-[acyl-carrier protein] <=> trans-Hex-2-enoyl-[acp]. (3R)-3-Hydroxyhexanoyl-[acyl-carrier protein] <=> trans-Hex-2-enoyl-[acp] + H2O (R04954, EC 4.2.1.59). Catalysed by 3-hydroxyacyl-[acyl-carrier-protein] dehydratase: fabZ, HEAR2865.
8. trans-Hex-2-enoyl-[acp] <=> Hexanoyl-[acp]. Hexanoyl-[acp] + NAD+ <=> trans-Hex-2-enoyl-[acp] + NADH + H+ (R04955, EC 1.3.1.9). Catalysed by enoyl-[acyl-carrier protein] reductase I: fabI. Alternatively: Hexanoyl-[acp] + NADP+ <=> trans-Hex-2-enoyl-[acp] + NADPH + H+ (R04956, EC 1.3.1.10). Catalysed by enoyl-[acyl-carrier protein] reductase I: fabI.
9. Hexanoyl-[acp] + Malonyl-[acyl-carrier protein] <=> 3-Oxooctanoyl-[acp]. Hexanoyl-[acp] + Malonyl-[acyl-carrier protein] <=> 3-Oxooctanoyl-[acp] + CO2 + Acyl-carrier protein (R04957, EC 2.3.1.179, 2.3.1.41). Catalysed by 3-oxoacyl-[acyl-carrier-protein] synthase I: HEAR2876; 3-oxoacyl-[acyl-carrier-protein] synthase II: fabF1.
10. 3-Oxooctanoyl-[acp] <=> (3R)-3-Hydroxyoctanoyl-[acyl-carrier protein]. (3R)-3-Hydroxyoctanoyl-[acyl-carrier protein] + NADP+ <=> 3-Oxooctanoyl-[acp] + NADPH + H+ (R04536, EC 1.1.1.100). Catalysed by 3-oxoacyl-[acyl-carrier protein] reductase: HEAR0567, fabG1, fabG2.
11. (3R)-3-Hydroxyoctanoyl-[acyl-carrier protein] <=> trans-Oct-2-enoyl-[acp]. (3R)-3-Hydroxyoctanoyl-[acyl-carrier protein] <=> trans-Oct-2-enoyl-[acp] + H2O (R04537, EC 4.2.1.59). Catalysed by 3-hydroxyacyl-[acyl-carrier-protein] dehydratase: fabZ, HEAR2865.
12. trans-Oct-2-enoyl-[acp] <=> Octanoyl-[acp]. Octanoyl-[acp] + NAD+ <=> trans-Oct-2-enoyl-[acp] + NADH + H+ (R04958, EC 1.3.1.9). Catalysed by enoyl-[acyl-carrier protein] reductase I: fabI. Alternatively: Octanoyl-[acp] + NADP+ <=> trans-Oct-2-enoyl-[acp] + NADPH + H+ (R04959, EC 1.3.1.10). Catalysed by enoyl-[acyl-carrier protein] reductase I: fabI.
13. Octanoyl-[acp] + Malonyl-[acyl-carrier protein] <=> 3-Oxodecanoyl-[acp]. Octanoyl-[acp] + Malonyl-[acyl-carrier protein] <=> 3-Oxodecanoyl-[acp] + CO2 + Acyl-carrier protein (R04960, EC 2.3.1.179, 2.3.1.41). Catalysed by 3-oxoacyl-[acyl-carrier-protein] synthase I: HEAR2876; 3-oxoacyl-[acyl-carrier-protein] synthase II: fabF1.
14. 3-Oxodecanoyl-[acp] <=> (3R)-3-Hydroxydecanoyl-[acyl-carrier protein]. (3R)-3-Hydroxydecanoyl-[acyl-carrier protein] + NADP+ <=> 3-Oxodecanoyl-[acp] + NADPH (R04534, EC 1.1.1.100). Catalysed by 3-oxoacyl-[acyl-carrier protein] reductase: HEAR0567, fabG1, fabG2.
15. (3R)-3-Hydroxydecanoyl-[acyl-carrier protein] <=> trans-Dec-2-enoyl-[acp]. (3R)-3-Hydroxydecanoyl-[acyl-carrier protein] <=> trans-Dec-2-enoyl-[acp] + H2O (R04535, EC 4.2.1.59). Catalysed by 3-hydroxyacyl-[acyl-carrier-protein] dehydratase: fabZ, HEAR2865.
16. trans-Dec-2-enoyl-[acp] <=> Decanoyl-[acp]. Decanoyl-[acp] + NAD+ <=> trans-Dec-2-enoyl-[acp] + NADH + H+ (R04961, EC 1.3.1.9). Catalysed by enoyl-[acyl-carrier protein] reductase I: fabI. Alternatively: Decanoyl-[acp] + NADP+ <=> trans-Dec-2-enoyl-[acp] + NADPH + H+ (R04962, EC 1.3.1.10). Catalysed by enoyl-[acyl-carrier protein] reductase I: fabI.
17. Decanoyl-[acp] + Malonyl-[acyl-carrier protein] <=> 3-Oxododecanoyl-[acp]. Decanoyl-[acp] + Malonyl-[acyl-carrier protein] <=> 3-Oxododecanoyl-[acp] + CO2 + Acyl-carrier protein (R04963, EC 2.3.1.179, 2.3.1.41). Catalysed by 3-oxoacyl-[acyl-carrier-protein] synthase I: HEAR2876; 3-oxoacyl-[acyl-carrier-protein] synthase II: fabF1.
18. 3-Oxododecanoyl-[acp] <=> (3R)-3-Hydroxydodecanoyl-[acyl-carrier protein]. (3R)-3-Hydroxydodecanoyl-[acyl-carrier protein] + NADP+ <=> 3-Oxododecanoyl-[acp] + NADPH + H+ (R04964, EC 1.1.1.100). Catalysed by 3-oxoacyl-[acyl-carrier protein] reductase: HEAR0567, fabG1, fabG2.
19. (3R)-3-Hydroxydodecanoyl-[acyl-carrier protein] <=> trans-Dodec-2-enoyl-[acp]. (3R)-3-Hydroxydodecanoyl-[acyl-carrier protein] <=> trans-Dodec-2-enoyl-[acp] + H2O (R04965, EC 4.2.1.59). Catalysed by 3-hydroxyacyl-[acyl-carrier-protein] dehydratase: fabZ, HEAR2865.
20. trans-Dodec-2-enoyl-[acp] <=> Dodecanoyl-[acyl-carrier protein]. Dodecanoyl-[acyl-carrier protein] + NAD+ <=> trans-Dodec-2-enoyl-[acp] + NADH + H+ (R04724, EC 1.3.1.9). Catalysed by enoyl-[acyl-carrier protein] reductase I: fabI. Alternatively: Dodecanoyl-[acyl-carrier protein] + NADP+ <=> trans-Dodec-2-enoyl-[acp] + NADPH + H+ (R04725, EC 1.3.1.10). Catalysed by enoyl-[acyl-carrier protein] reductase I: fabI.
21. Dodecanoyl-[acyl-carrier protein] + Malonyl-[acyl-carrier protein] <=> 3-Oxotetradecanoyl-[acp]. Dodecanoyl-[acyl-carrier protein] + Malonyl-[acyl-carrier protein] <=> 3-Oxotetradecanoyl-[acp] + CO2 + Acyl-carrier protein (R04726, EC 2.3.1.179, 2.3.1.41). Catalysed by 3-oxoacyl-[acyl-carrier-protein] synthase I: HEAR2876; 3-oxoacyl-[acyl-carrier-protein] synthase II: fabF1.
22. 3-Oxotetradecanoyl-[acp] <=> (3R)-3-Hydroxytetradecanoyl-[acyl-carrier protein]. (3R)-3-Hydroxytetradecanoyl-[acyl-carrier protein] + NADP+ <=> 3-Oxotetradecanoyl-[acp] + NADPH + H+ (R04566, EC 1.1.1.100). Catalysed by 3-oxoacyl-[acyl-carrier protein] reductase: HEAR0567, fabG1, fabG2.
23. (3R)-3-Hydroxytetradecanoyl-[acyl-carrier protein] <=> trans-Tetradec-2-enoyl-[acp]. (3R)-3-Hydroxytetradecanoyl-[acyl-carrier protein] <=> trans-Tetradec-2-enoyl-[acp] + H2O (R04568, EC 4.2.1.59). Catalysed by 3-hydroxyacyl-[acyl-carrier-protein] dehydratase: fabZ, HEAR2865.
24. trans-Tetradec-2-enoyl-[acp] <=> Tetradecanoyl-[acp]. Tetradecanoyl-[acp] + NAD+ <=> trans-Tetradec-2-enoyl-[acp] + NADH + H+ (R04966, EC 1.3.1.9). Catalysed by enoyl-[acyl-carrier protein] reductase I: fabI. Alternatively: Tetradecanoyl-[acp] + NADP+ <=> trans-Tetradec-2-enoyl-[acp] + NADPH + H+ (R04967, EC 1.3.1.10). Catalysed by enoyl-[acyl-carrier protein] reductase I: fabI.
25. Tetradecanoyl-[acp] + Malonyl-[acyl-carrier protein] <=> 3-Oxohexadecanoyl-[acp]. Tetradecanoyl-[acp] + Malonyl-[acyl-carrier protein] <=> 3-Oxohexadecanoyl-[acp] + CO2 + Acyl-carrier protein (R04968, EC 2.3.1.179, 2.3.1.41). Catalysed by 3-oxoacyl-[acyl-carrier-protein] synthase I: HEAR2876; 3-oxoacyl-[acyl-carrier-protein] synthase II: fabF1.
26. 3-Oxohexadecanoyl-[acp] <=> (3R)-3-Hydroxypalmitoyl-[acyl-carrier protein]. (3R)-3-Hydroxypalmitoyl-[acyl-carrier protein] + NADP+ <=> 3-Oxohexadecanoyl-[acp] + NADPH + H+ (R04543, EC 1.1.1.100). Catalysed by 3-oxoacyl-[acyl-carrier protein] reductase: HEAR0567, fabG1, fabG2.
27. (3R)-3-Hydroxypalmitoyl-[acyl-carrier protein] <=> trans-Hexadec-2-enoyl-[acp]. (3R)-3-Hydroxypalmitoyl-[acyl-carrier protein] <=> trans-Hexadec-2-enoyl-[acp] + H2O (R04544, EC 4.2.1.59). Catalysed by 3-hydroxyacyl-[acyl-carrier-protein] dehydratase: fabZ, HEAR2865.
28. trans-Hexadec-2-enoyl-[acp] <=> Hexadecanoyl-[acp]. Hexadecanoyl-[acp] + NAD+ <=> trans-Hexadec-2-enoyl-[acp] + NADH + H+ (R04969, EC 1.3.1.9). Catalysed by enoyl-[acyl-carrier protein] reductase I: fabI. Alternatively: Hexadecanoyl-[acp] + NADP+ <=> trans-Hexadec-2-enoyl-[acp] + NADPH + H+ (R04970, EC 1.3.1.10). Catalysed by enoyl-[acyl-carrier protein] reductase I: fabI.

Citrate cycle (TCA cycle, Krebs cycle) (module M00009, complete in this genome)
1. Acetyl-CoA + Oxaloacetate <=> Citrate. Citrate + CoA <=> Acetyl-CoA + H2O + Oxaloacetate (R00351, EC 2.3.3.1, 2.3.3.5). Catalysed by citrate synthase: gltA (HEAR1773); 2-methylcitrate synthase: prpC (HEAR3267).
2. Citrate <=> Isocitrate. Citrate <=> cis-Aconitate + H2O (R01325, EC 4.2.1.3). Catalysed by aconitate hydratase: acnA (HEAR1783). Then: Isocitrate <=> cis-Aconitate + H2O (R01900, EC 4.2.1.3). Catalysed by aconitate hydratase: acnA. Alternatively: Citrate <=> Isocitrate (R01324, EC 4.2.1.3). Catalysed by aconitate hydratase: acnA.
3. Isocitrate <=> 2-Oxoglutarate. Isocitrate + NADP+ <=> Oxalosuccinate + NADPH + H+ (R01899, EC 1.1.1.42). Catalysed by isocitrate dehydrogenase: icd2 (HEAR3467). Then: Oxalosuccinate <=> 2-Oxoglutarate + CO2 (R00268, EC 1.1.1.42). Catalysed by isocitrate dehydrogenase: icd2. Alternatively: Isocitrate + NADP+ <=> 2-Oxoglutarate + CO2 + NADPH + H+ (R00267, EC 1.1.1.42). Catalysed by isocitrate dehydrogenase: icd2. Alternatively: Isocitrate + NAD+ <=> 2-Oxoglutarate + CO2 + NADH + H+ (R00709, EC 1.1.1.41). Catalysed by isocitrate dehydrogenase (NAD+): icd1 (HEAR3270).
4. 2-Oxoglutarate + Enzyme N6-(lipoyl)lysine => [Dihydrolipoyllysine-residue succinyltransferase] S-succinyldihydrolipoyllysine. 2-Oxoglutarate + Thiamin diphosphate <=> 3-Carboxy-1-hydroxypropyl-ThPP + CO2 (R00621, EC 1.2.4.2). Catalysed by 2-oxoglutarate dehydrogenase E1 component: sucA (HEAR1772). Then: 3-Carboxy-1-hydroxypropyl-ThPP + Enzyme N6-(lipoyl)lysine <=> [Dihydrolipoyllysine-residue succinyltransferase] S-succinyldihydrolipoyllysine + Thiamin diphosphate (R03316, EC 1.2.4.2). Catalysed by 2-oxoglutarate dehydrogenase E1 component: sucA. Alternatively: 2-Oxoglutarate + Enzyme N6-(lipoyl)lysine <=> [Dihydrolipoyllysine-residue succinyltransferase] S-succinyldihydrolipoyllysine + CO2 (R01700, EC 1.2.4.2). Catalysed by 2-oxoglutarate dehydrogenase E1 component: sucA.
5. [Dihydrolipoyllysine-residue succinyltransferase] S-succinyldihydrolipoyllysine => Succinyl-CoA + Enzyme N6-(dihydrolipoyl)lysine. Succinyl-CoA + Enzyme N6-(dihydrolipoyl)lysine <=> CoA + [Dihydrolipoyllysine-residue succinyltransferase] S-succinyldihydrolipoyllysine (R02570, EC 2.3.1.61). Catalysed by 2-oxoglutarate dehydrogenase E2 component (dihydrolipoamide succinyltransferase): sucB (HEAR1771).
6. Enzyme N6-(dihydrolipoyl)lysine <=> Enzyme N6-(lipoyl)lysine. Enzyme N6-(dihydrolipoyl)lysine + NAD+ <=> Enzyme N6-(lipoyl)lysine + NADH + H+ (R07618, EC 1.8.1.4). Catalysed by dihydrolipoyl dehydrogenase: lpdA (HEAR0748), odhL (HEAR1770), HEAR3352.
7. Succinyl-CoA <=> Succinate. ATP + Succinate + CoA <=> ADP + Orthophosphate + Succinyl-CoA (R00405, EC 6.2.1.5). Catalysed by succinyl-CoA synthetase alpha subunit: sucD (HEAR0344); succinyl-CoA synthetase beta subunit: sucC (HEAR0343).
8. Succinate <=> Fumarate. Quinone + Succinate <=> Hydroquinone + Fumarate (R02164, EC 1.3.5.1). Catalysed by succinate dehydrogenase flavoprotein subunit: sdhA (HEAR1776); succinate dehydrogenase iron-sulfur subunit: sdhB (HEAR1775); succinate dehydrogenase cytochrome b subunit: sdhC (HEAR1778); succinate dehydrogenase membrane anchor subunit: sdhD (HEAR1777); succinate dehydrogenase flavoprotein subunit: HEAR3333; succinate dehydrogenase iron-sulfur subunit: HEAR3327; succinate dehydrogenase subunit C: HEAR3328; succinate dehydrogenase subunit D: HEAR3329.
9. Fumarate <=> (S)-Malate. (S)-Malate <=> Fumarate + H2O (R01082, EC 4.2.1.2). Catalysed by fumarate hydratase, class I: HEAR0919; fumarate hydratase, class II: fumC (HEAR2526).
10. (S)-Malate <=> Oxaloacetate. (S)-Malate + NAD+ <=> Oxaloacetate + NADH + H+ (R00342, EC 1.1.1.37). Catalysed by malate dehydrogenase: mdh (HEAR1780).

Tetrahydrofolate biosynthesis, GTP => THF (module M00126, complete in this genome)
1. GTP <=> Formamidopyrimidine nucleoside triphosphate. GTP + H2O <=> Formamidopyrimidine nucleoside triphosphate (R00428, EC 3.5.4.16). Catalysed by GTP cyclohydrolase IA: folE (HEAR1481); GTP cyclohydrolase IB: HEAR0280.
2. Formamidopyrimidine nucleoside triphosphate <=> 2,5-Diaminopyrimidine nucleoside triphosphate. Formamidopyrimidine nucleoside triphosphate + H2O <=> 2,5-Diaminopyrimidine nucleoside triphosphate + Formate (R05046, EC 3.5.4.16). Catalysed by GTP cyclohydrolase IA: folE; GTP cyclohydrolase IB: HEAR0280.
3. 2,5-Diaminopyrimidine nucleoside triphosphate <=> 2,5-Diamino-6-(5'-triphosphoryl-3',4'-trihydroxy-2'-oxopentyl)-amino-4-oxopyrimidine (R05048, EC 3.5.4.16). Catalysed by GTP cyclohydrolase IA: folE; GTP cyclohydrolase IB: HEAR0280.
4. 2,5-Diamino-6-(5'-triphosphoryl-3',4'-trihydroxy-2'-oxopentyl)-amino-4-oxopyrimidine <=> 7,8-Dihydroneopterin 3'-triphosphate. 7,8-Dihydroneopterin 3'-triphosphate + H2O <=> 2,5-Diamino-6-(5'-triphosphoryl-3',4'-trihydroxy-2'-oxopentyl)-amino-4-oxopyrimidine (R04639, EC 3.5.4.16). Catalysed by GTP cyclohydrolase IA: folE; GTP cyclohydrolase IB: HEAR0280.
5. 7,8-Dihydroneopterin 3'-triphosphate <=> Dihydroneopterin phosphate. 7,8-Dihydroneopterin 3'-triphosphate + H2O <=> Dihydroneopterin phosphate + Diphosphate (R04638, EC 3.6.1.67). Catalysed by dihydroneopterin triphosphate diphosphatase: HEAR2843.
6. Dihydroneopterin phosphate <=> 7,8-Dihydroneopterin. Reaction R04621. No gene is listed for this step.
7. 7,8-Dihydroneopterin <=> 6-(Hydroxymethyl)-7,8-dihydropterin. 7,8-Dihydroneopterin <=> Glycolaldehyde + 6-(Hydroxymethyl)-7,8-dihydropterin (R03504, EC 4.1.2.25). Catalysed by 7,8-dihydroneopterin aldolase/epimerase/oxygenase: HEAR3192.
8. 6-(Hydroxymethyl)-7,8-dihydropterin <=> 6-Hydroxymethyl-7,8-dihydropterin diphosphate. ATP + 6-(Hydroxymethyl)-7,8-dihydropterin <=> AMP + 6-Hydroxymethyl-7,8-dihydropterin diphosphate (R03503, EC 2.7.6.3). Catalysed by 2-amino-4-hydroxy-6-hydroxymethyldihydropteridine diphosphokinase: folK (HEAR2638).
9. From the product of step 7: 6-(Hydroxymethyl)-7,8-dihydropterin <=> Dihydropteroate. 6-(Hydroxymethyl)-7,8-dihydropterin + 4-Aminobenzoate <=> Dihydropteroate + H2O (R03066, EC 2.5.1.15). Catalysed by dihydropteroate synthase: folP (HEAR1171).
10. From the product of step 8: 6-Hydroxymethyl-7,8-dihydropterin diphosphate <=> Dihydropteroate. 6-Hydroxymethyl-7,8-dihydropterin diphosphate + 4-Aminobenzoate <=> Diphosphate + Dihydropteroate (R03067, EC 2.5.1.15). Catalysed by dihydropteroate synthase: folP.
11. Dihydropteroate <=> Dihydrofolate. ATP + Dihydropteroate + L-Glutamate <=> ADP + Orthophosphate + Dihydrofolate (R02237, EC 6.3.2.12, 6.3.2.17). Catalysed by dihydrofolate synthase / folylpolyglutamate synthase: folC (HEAR1226).
12. Dihydrofolate <=> Tetrahydrofolate. Tetrahydrofolate + NAD+ <=> Dihydrofolate + NADH + H+ (R00936, EC 1.5.1.3). Catalysed by dihydrofolate reductase: folA (HEAR1055). Alternatively: Tetrahydrofolate + NADP+ <=> Dihydrofolate + NADPH + H+ (R00939, EC 1.5.1.3). Catalysed by dihydrofolate reductase: folA.

De novo purine biosynthesis, PRPP + glutamine => IMP (module M00048, complete in this genome)
1. 5-Phospho-alpha-D-ribose 1-diphosphate + L-Glutamine <=> 5-Phosphoribosylamine. 5-Phosphoribosylamine + Diphosphate + L-Glutamate <=> L-Glutamine + 5-Phospho-alpha-D-ribose 1-diphosphate + H2O (R01072, EC 2.4.2.14). Catalysed by amidophosphoribosyltransferase: purF (HEAR1229).
2. 5-Phosphoribosylamine <=> 5'-Phosphoribosylglycinamide. ATP + 5-Phosphoribosylamine + Glycine <=> ADP + Orthophosphate + 5'-Phosphoribosylglycinamide (R04144, EC 6.3.4.13). Catalysed by phosphoribosylamine---glycine ligase: purD (HEAR0560).
3. 5'-Phosphoribosylglycinamide <=> 5'-Phosphoribosyl-N-formylglycinamide. 10-Formyltetrahydrofolate + 5'-Phosphoribosylglycinamide <=> Tetrahydrofolate + 5'-Phosphoribosyl-N-formylglycinamide (R04325, EC 2.1.2.2). Catalysed by phosphoribosylglycinamide formyltransferase 1: purN (HEAR2475). Alternatively: Formate + ATP + 5'-Phosphoribosylglycinamide <=> ADP + Orthophosphate + 5'-Phosphoribosyl-N-formylglycinamide (R06974, EC 6.3.1.21). Catalysed by phosphoribosylglycinamide formyltransferase 2: purT (HEAR1388).
4. 5'-Phosphoribosyl-N-formylglycinamide <=> 2-(Formamido)-N1-(5'-phosphoribosyl)acetamidine. ATP + 5'-Phosphoribosyl-N-formylglycinamide + L-Glutamine + H2O <=> ADP + Orthophosphate + 2-(Formamido)-N1-(5'-phosphoribosyl)acetamidine + L-Glutamate (R04463, EC 6.3.5.3). Catalysed by phosphoribosylformylglycinamidine synthase: purL (HEAR1740).
5. 2-(Formamido)-N1-(5'-phosphoribosyl)acetamidine <=> Aminoimidazole ribotide. ATP + 2-(Formamido)-N1-(5'-phosphoribosyl)acetamidine <=> ADP + Orthophosphate + Aminoimidazole ribotide (R04208, EC 6.3.3.1). Catalysed by phosphoribosylformylglycinamidine cyclo-ligase: purM (HEAR2634).
6. Aminoimidazole ribotide <=> 5-Carboxyamino-1-(5-phospho-D-ribosyl)imidazole. ATP + Aminoimidazole ribotide + HCO3- <=> ADP + Orthophosphate + 5-Carboxyamino-1-(5-phospho-D-ribosyl)imidazole (R07404, EC 6.3.4.18). Catalysed by 5-(carboxyamino)imidazole ribonucleotide synthase: purK (HEAR2606).
7. 5-Carboxyamino-1-(5-phospho-D-ribosyl)imidazole <=> 1-(5-Phospho-D-ribosyl)-5-amino-4-imidazolecarboxylate (R07405, EC 5.4.99.18). Catalysed by 5-(carboxyamino)imidazole ribonucleotide mutase: purE (HEAR2607).
8. 1-(5-Phospho-D-ribosyl)-5-amino-4-imidazolecarboxylate <=> 1-(5'-Phosphoribosyl)-5-amino-4-(N-succinocarboxamide)-imidazole. ATP + 1-(5-Phospho-D-ribosyl)-5-amino-4-imidazolecarboxylate + L-Aspartate <=> ADP + Orthophosphate + 1-(5'-Phosphoribosyl)-5-amino-4-(N-succinocarboxamide)-imidazole (R04591, EC 6.3.2.6). Catalysed by phosphoribosylaminoimidazole-succinocarboxamide synthase: purC (HEAR2608).
9. 1-(5'-Phosphoribosyl)-5-amino-4-(N-succinocarboxamide)-imidazole <=> 1-(5'-Phosphoribosyl)-5-amino-4-imidazolecarboxamide. 1-(5'-Phosphoribosyl)-5-amino-4-(N-succinocarboxamide)-imidazole <=> Fumarate + 1-(5'-Phosphoribosyl)-5-amino-4-imidazolecarboxamide (R04559, EC 4.3.2.2). Catalysed by adenylosuccinate lyase: purB (HEAR0312).
10. 1-(5'-Phosphoribosyl)-5-amino-4-imidazolecarboxamide <=> 1-(5'-Phosphoribosyl)-5-formamido-4-imidazolecarboxamide. 10-Formyltetrahydrofolate + 1-(5'-Phosphoribosyl)-5-amino-4-imidazolecarboxamide <=> Tetrahydrofolate + 1-(5'-Phosphoribosyl)-5-formamido-4-imidazolecarboxamide (R04560, EC 2.1.2.3). Catalysed by phosphoribosylaminoimidazolecarboxamide formyltransferase / IMP cyclohydrolase: purH (HEAR0255).
11. 1-(5'-Phosphoribosyl)-5-formamido-4-imidazolecarboxamide <=> IMP. IMP + H2O <=> 1-(5'-Phosphoribosyl)-5-formamido-4-imidazolecarboxamide (R01127, EC 3.5.4.10). Catalysed by phosphoribosylaminoimidazolecarboxamide formyltransferase / IMP cyclohydrolase: purH.

Valine/isoleucine biosynthesis, pyruvate => valine / 2-oxobutanoate => isoleucine (module M00019, complete in this genome)
1. Pyruvate <=> (S)-2-Acetolactate. (S)-2-Acetolactate + CO2 <=> 2 Pyruvate (R00226, EC 2.2.1.6). Catalysed by acetolactate synthase I/II/III large subunit: ilvI (HEAR1237); acetolactate synthase I/III small subunit: ilvH (HEAR1238).
2. (S)-2-Acetolactate <=> 3-Hydroxy-3-methyl-2-oxobutanoic acid (R05071, EC 1.1.1.86). Catalysed by ketol-acid reductoisomerase: ilvC (HEAR1239).
3. 3-Hydroxy-3-methyl-2-oxobutanoic acid => (R)-2,3-Dihydroxy-3-methylbutanoate. (R)-2,3-Dihydroxy-3-methylbutanoate + NADP+ <=> 3-Hydroxy-3-methyl-2-oxobutanoic acid + NADPH + H+ (R04440, EC 1.1.1.86). Catalysed by ketol-acid reductoisomerase: ilvC.
- Alternative to steps 2-3: (S)-2-Acetolactate => (R)-2,3-Dihydroxy-3-methylbutanoate. (R)-2,3-Dihydroxy-3-methylbutanoate + NADP+ <=> (S)-2-Acetolactate + NADPH + H+ (R04439, EC 1.1.1.86). Catalysed by ketol-acid reductoisomerase: ilvC.
4. (R)-2,3-Dihydroxy-3-methylbutanoate <=> 3-Methyl-2-oxobutanoic acid. (R)-2,3-Dihydroxy-3-methylbutanoate <=> 3-Methyl-2-oxobutanoic acid + H2O (R04441, EC 4.2.1.9). Catalysed by dihydroxy-acid dehydratase: ilvD (HEAR0734).
5. 3-Methyl-2-oxobutanoic acid <=> L-Valine. L-Valine + 2-Oxoglutarate <=> 3-Methyl-2-oxobutanoic acid + L-Glutamate (R01214, EC 2.6.1.42). Catalysed by branched-chain amino acid aminotransferase: ilvE (HEAR2611).
6. New starting compound: 2-Oxobutanoate <=> (S)-2-Aceto-2-hydroxybutanoate. Pyruvate + 2-Oxobutanoate <=> (S)-2-Aceto-2-hydroxybutanoate + CO2 (R08648, EC 2.2.1.6). Catalysed by acetolactate synthase I/II/III large subunit: ilvI; acetolactate synthase I/III small subunit: ilvH.
7. (S)-2-Aceto-2-hydroxybutanoate <=> (R)-3-Hydroxy-3-methyl-2-oxopentanoate (R05069, EC 1.1.1.86). Catalysed by ketol-acid reductoisomerase: ilvC.
8. (R)-3-Hydroxy-3-methyl-2-oxopentanoate => (R)-2,3-Dihydroxy-3-methylpentanoate. (R)-2,3-Dihydroxy-3-methylpentanoate + NADP+ <=> (R)-3-Hydroxy-3-methyl-2-oxopentanoate + NADPH + H+ (R05068, EC 1.1.1.86). Catalysed by ketol-acid reductoisomerase: ilvC.
9. (R)-2,3-Dihydroxy-3-methylpentanoate <=> (S)-3-Methyl-2-oxopentanoic acid. (R)-2,3-Dihydroxy-3-methylpentanoate <=> (S)-3-Methyl-2-oxopentanoic acid + H2O (R05070, EC 4.2.1.9). Catalysed by dihydroxy-acid dehydratase: ilvD.
10. (S)-3-Methyl-2-oxopentanoic acid <=> L-Isoleucine. L-Isoleucine + 2-Oxoglutarate <=> (S)-3-Methyl-2-oxopentanoic acid + L-Glutamate (R02199, EC 2.6.1.42). Catalysed by branched-chain amino acid aminotransferase: ilvE.

Heme biosynthesis, plants and bacteria, glutamate => heme (module M00121, complete in this genome)
1. L-Glutamate <=> L-Glutamyl-tRNA(Glu). tRNA(Glu) + L-Glutamate + ATP <=> L-Glutamyl-tRNA(Glu) + Diphosphate + AMP (R05578, EC 6.1.1.17). Catalysed by glutamyl-tRNA synthetase: gltX (HEAR0981).
2. L-Glutamyl-tRNA(Glu) <=> (S)-4-Amino-5-oxopentanoate. L-Glutamyl-tRNA(Glu) + NADPH + H+ <=> (S)-4-Amino-5-oxopentanoate + tRNA(Glu) + NADP+ (R04109, EC 1.2.1.70). Catalysed by glutamyl-tRNA reductase: hemA (HEAR0186).
3. (S)-4-Amino-5-oxopentanoate <=> 5-Aminolevulinate. 5-Aminolevulinate <=> (S)-4-Amino-5-oxopentanoate (R02272, EC 5.4.3.8). Catalysed by glutamate-1-semialdehyde 2,1-aminomutase: HEAR1123, hemL (HEAR2750).
4. 5-Aminolevulinate <=> Porphobilinogen. 2 5-Aminolevulinate <=> Porphobilinogen + 2 H2O (R00036, EC 4.2.1.24). Catalysed by porphobilinogen synthase: hemB (HEAR3136).
5. Porphobilinogen <=> Hydroxymethylbilane. 4 Porphobilinogen + H2O <=> Hydroxymethylbilane + 4 Ammonia (R00084, EC 2.5.1.61). Catalysed by hydroxymethylbilane synthase: hemC (HEAR1007).
6. Hydroxymethylbilane <=> Uroporphyrinogen III. Hydroxymethylbilane <=> Uroporphyrinogen III + H2O (R03165, EC 4.2.1.75). Catalysed by uroporphyrinogen-III synthase: hemD (HEAR1008).
7. Uroporphyrinogen III <=> Coproporphyrinogen III. Uroporphyrinogen III <=> Coproporphyrinogen III + 4 CO2 (R03197, EC 4.1.1.37). Catalysed by uroporphyrinogen decarboxylase: hemE (HEAR3386).
8. Coproporphyrinogen III <=> Protoporphyrinogen IX. Coproporphyrinogen III + Oxygen <=> Protoporphyrinogen IX + 2 CO2 + 2 H2O (R03220, EC 1.3.3.3). Catalysed by coproporphyrinogen III oxidase: hemF (HEAR0556). Alternatively: Coproporphyrinogen III + 2 S-Adenosyl-L-methionine <=> Protoporphyrinogen IX + 2 CO2 + 2 L-Methionine + 2 5'-Deoxyadenosine (R06895, EC 1.3.98.3). Catalysed by oxygen-independent coproporphyrinogen III oxidase: hemN2 (HEAR1650), hemN1 (HEAR1651).
9. Protoporphyrinogen IX <=> Protoporphyrin. Protoporphyrinogen IX + 3 Acceptor <=> Protoporphyrin + 3 Reduced acceptor (R12605, EC 1.3.99.-). Catalysed by protoporphyrinogen IX oxidase: Conserved hypothetical protein (HEAR2666).
10. Protoporphyrin <=> Heme. Protoporphyrin + Fe2+ <=> Heme + 2 H+ (R00310, EC 4.98.1.1). Catalysed by protoporphyrin/coproporphyrin ferrochelatase: hemH (HEAR2650).

Histidine biosynthesis, PRPP => histidine (module M00026, complete in this genome)
1. 5-Phospho-alpha-D-ribose 1-diphosphate <=> 1-(5-Phospho-D-ribosyl)-ATP. 1-(5-Phospho-D-ribosyl)-ATP + Diphosphate <=> ATP + 5-Phospho-alpha-D-ribose 1-diphosphate (R01071, EC 2.4.2.17). Catalysed by ATP phosphoribosyltransferase: hisG (HEAR3070); ATP phosphoribosyltransferase regulatory subunit: hisZ (HEAR1274).
2. 1-(5-Phospho-D-ribosyl)-ATP <=> Phosphoribosyl-AMP. 1-(5-Phospho-D-ribosyl)-ATP + H2O <=> Phosphoribosyl-AMP + Diphosphate (R04035, EC 3.6.1.31). Catalysed by phosphoribosyl-ATP pyrophosphohydrolase: hisE (HEAR3062).
3. Phosphoribosyl-AMP <=> 5-(5-Phospho-D-ribosylaminoformimino)-1-(5-phosphoribosyl)-imidazole-4-carboxamide. Phosphoribosyl-AMP + H2O <=> 5-(5-Phospho-D-ribosylaminoformimino)-1-(5-phosphoribosyl)-imidazole-4-carboxamide (R04037, EC 3.5.4.19). Catalysed by phosphoribosyl-AMP cyclohydrolase: hisI (HEAR3063).
4. 5-(5-Phospho-D-ribosylaminoformimino)-1-(5-phosphoribosyl)-imidazole-4-carboxamide <=> N-(5'-Phospho-D-1'-ribulosylformimino)-5-amino-1-(5''-phospho-D-ribosyl)-4-imidazolecarboxamide (R04640, EC 5.3.1.16). Catalysed by phosphoribosylformimino-5-aminoimidazole carboxamide ribotide isomerase: hisA (HEAR3065).
5. N-(5'-Phospho-D-1'-ribulosylformimino)-5-amino-1-(5''-phospho-D-ribosyl)-4-imidazolecarboxamide <=> D-erythro-1-(Imidazol-4-yl)glycerol 3-phosphate. N-(5'-Phospho-D-1'-ribulosylformimino)-5-amino-1-(5''-phospho-D-ribosyl)-4-imidazolecarboxamide + L-Glutamine <=> D-erythro-1-(Imidazol-4-yl)glycerol 3-phosphate + 1-(5'-Phosphoribosyl)-5-amino-4-imidazolecarboxamide + L-Glutamate (R04558, EC 4.3.2.10). Catalysed by imidazole glycerol-phosphate synthase subunit HisF: hisF (HEAR3064); imidazole glycerol-phosphate synthase subunit HisH: hisH (HEAR3066).
6. D-erythro-1-(Imidazol-4-yl)glycerol 3-phosphate <=> 3-(Imidazol-4-yl)-2-oxopropyl phosphate. D-erythro-1-(Imidazol-4-yl)glycerol 3-phosphate <=> 3-(Imidazol-4-yl)-2-oxopropyl phosphate + H2O (R03457, EC 4.2.1.19). Catalysed by imidazoleglycerol-phosphate dehydratase: hisB (HEAR3067).
7. 3-(Imidazol-4-yl)-2-oxopropyl phosphate <=> L-Histidinol phosphate. L-Histidinol phosphate + 2-Oxoglutarate <=> 3-(Imidazol-4-yl)-2-oxopropyl phosphate + L-Glutamate (R03243, EC 2.6.1.9). Catalysed by histidinol-phosphate aminotransferase: hisC1 (HEAR1698), hisC2 (HEAR2578).
8. L-Histidinol phosphate <=> L-Histidinol. L-Histidinol phosphate + H2O <=> L-Histidinol + Orthophosphate (R03013, EC 3.1.3.15). Catalysed by histidinol-phosphatase: HEAR2636.
9. L-Histidinol <=> L-Histidinal. L-Histidinol + NAD+ <=> L-Histidinal + NADH + H+ (R03012, EC 1.1.1.23). Catalysed by histidinol dehydrogenase: hisD (HEAR3069).
10. L-Histidinal <=> L-Histidine. L-Histidinal + H2O + NAD+ <=> L-Histidine + NADH + H+ (R01163, EC 1.1.1.23). Catalysed by histidinol dehydrogenase: hisD.

Lysine biosynthesis, succinyl-DAP pathway, aspartate => lysine (module M00016, complete in this genome)
1. L-Aspartate <=> 4-Phospho-L-aspartate. ATP + L-Aspartate <=> ADP + 4-Phospho-L-aspartate (R00480, EC 2.7.2.4). Catalysed by aspartate kinase: ask (HEAR1290).
2. 4-Phospho-L-aspartate <=> L-Aspartate 4-semialdehyde. L-Aspartate 4-semialdehyde + Orthophosphate + NADP+ <=> 4-Phospho-L-aspartate + NADPH + H+ (R02291, EC 1.2.1.11). Catalysed by aspartate-semialdehyde dehydrogenase: asd (HEAR1218).
3. L-Aspartate 4-semialdehyde <=> (2S,4S)-4-Hydroxy-2,3,4,5-tetrahydrodipicolinate. L-Aspartate 4-semialdehyde + Pyruvate <=> (2S,4S)-4-Hydroxy-2,3,4,5-tetrahydrodipicolinate + H2O (R10147, EC 4.3.3.7). Catalysed by 4-hydroxy-tetrahydrodipicolinate synthase: dapA (HEAR2175).
4. (2S,4S)-4-Hydroxy-2,3,4,5-tetrahydrodipicolinate <=> 2,3,4,5-Tetrahydrodipicolinate. 2,3,4,5-Tetrahydrodipicolinate + NAD+ + H2O <=> (2S,4S)-4-Hydroxy-2,3,4,5-tetrahydrodipicolinate + NADH + H+ (R04198, EC 1.17.1.8). Catalysed by 4-hydroxy-tetrahydrodipicolinate reductase: dapB (HEAR2657). Alternatively: 2,3,4,5-Tetrahydrodipicolinate + NADP+ + H2O <=> (2S,4S)-4-Hydroxy-2,3,4,5-tetrahydrodipicolinate + NADPH + H+ (R04199, EC 1.17.1.8). Catalysed by 4-hydroxy-tetrahydrodipicolinate reductase: dapB.
